Pathway: Peroxisome - Francisella tularensis subsp. tularensis TI0902
KEGG pathway ftt04146
Organism: Francisella tularensis subsp. tularensis TI0902 (Prokaryotes > Bacteria > other Gammaproteobacteria > Francisella)
Projected from a reference pathway through KEGG orthologs, so not all of it need apply to this organism.
Class: Cellular Processes > Transport and catabolism

## Genes
* fadD1 (FTV_1200): Long-chain-fatty-acid--CoA ligase [K01897; EC 6.2.1.3]
* fadD2 (FTV_1458): Long-chain-fatty-acid-CoA ligase [K01897; EC 6.2.1.3]
* idh (FTV_1456): Isocitrate dehydrogenase (NADP) [K00031; EC 1.1.1.42]
* sodC (FTV_0834): Superoxide dismutase (Cu-Zn) precursor [K04565; EC 1.15.1.1]
* sodB (FTV_0064): Superoxide dismutase (Iron) [K04564; EC 1.15.1.1]
